One subsystem of ER (cumbof/muODE), a genome-scale metabolic model of an organism or community that the file does not name: 46 reactions and 5 genes.

- CoA + 3-Oxoadipyl-CoA -> Acetyl-CoA + Succinyl-CoA in the cytosol. Succinyl-CoA:acetyl-CoA C-acyltransferase (EC 2.3.1.16, 2.3.1.9), encoded by CP001107_1_636. KEGG R00829; MetaNetX MNXR94967.
- 2 Acetyl-CoA <-> CoA + Acetoacetyl-CoA in the cytosol. Acetyl-CoA:acetyl-CoA C-acetyltransferase (EC 2.3.1.16, 2.3.1.9), encoded by CP001107_1_636. KEGG R00238; MetaNetX MNXR95194.
- NAD + (S)-3-Hydroxybutyryl-CoA <-> H+ + NADH + Acetoacetyl-CoA in the cytosol. (S)-3-Hydroxybutanoyl-CoA:NAD+ oxidoreductase (EC 1.1.1.35), encoded by CP001107_1_637. KEGG R01975; MetaNetX MNXR100541.
- Acetyl-CoA + Propionyl-CoA <-> CoA + 2-Methylacetoacetyl-CoA in the cytosol. acetyl-CoA:propanoyl-CoA 2-C-acetyltransferase (EC 2.3.1.16, 2.3.1.9), encoded by CP001107_1_636. KEGG R00927; MetaNetX MNXR95195.
- Acetyl-CoA + Butyryl-CoA <-> CoA + 3-Oxohexanoyl-CoA in the cytosol. butanoyl-CoA:acetyl-CoA C-butanoyltransferase (EC 2.3.1.16, 2.3.1.9), encoded by CP001107_1_636. KEGG R01177; MetaNetX MNXR95196.
- NAD + (S)-Hydroxyhexanoyl-CoA <-> H+ + NADH + 3-Oxohexanoyl-CoA in the cytosol. (S)-Hydroxyhexanoyl-CoA:NAD+ oxidoreductase (EC 1.1.1.35), encoded by CP001107_1_637. KEGG R04748; MetaNetX MNXR100543.
- Acetyl-CoA + Octanoyl-CoA <-> CoA + 3-Oxodecanoyl-CoA in the cytosol. Octanoyl-CoA:acetyl-CoA C-acyltransferase (EC 2.3.1.16, 2.3.1.9), encoded by CP001107_1_636. KEGG R03778; MetaNetX MNXR95198.
- NAD + (S)-Hydroxydecanoyl-CoA <-> H+ + NADH + 3-Oxodecanoyl-CoA in the cytosol. (S)-Hydroxydecanoyl-CoA:NAD+ oxidoreductase (EC 1.1.1.35), encoded by CP001107_1_637. KEGG R04743; MetaNetX MNXR100545.
- Acetyl-CoA + Myristoyl-CoA <-> CoA + 3-Oxopalmitoyl-CoA in the cytosol. myristoyl-CoA:acetylCoA C-myristoyltransferase (EC 2.3.1.16, 2.3.1.9), encoded by CP001107_1_636. KEGG R03991; MetaNetX MNXR95203.
- NAD + (S)-3-Hydroxyhexadecanoyl-CoA <-> H+ + NADH + 3-Oxopalmitoyl-CoA in the cytosol. (S)-3-Hydroxyhexadecanoyl-CoA:NAD+ oxidoreductase (EC 1.1.1.35), encoded by CP001107_1_637. KEGG R04737; MetaNetX MNXR100548.
- Acetyl-CoA + Decanoyl-CoA <-> CoA + 3-Oxododecanoyl-CoA in the cytosol. Decanoyl-CoA:acetyl-CoA C-acyltransferase (EC 2.3.1.16, 2.3.1.9), encoded by CP001107_1_636. KEGG R04742; MetaNetX MNXR95200.
- NAD + (S)-3-Hydroxydodecanoyl-CoA <-> H+ + NADH + 3-Oxododecanoyl-CoA in the cytosol. (S)-3-Hydroxydodecanoyl-CoA:NAD+ oxidoreductase (EC 1.1.1.35), encoded by CP001107_1_637. KEGG R04741; MetaNetX MNXR100546.
- Acetyl-CoA + Hexanoyl-CoA <-> CoA + 3-Oxooctanoyl-CoA in the cytosol. Hexanoyl-CoA:acetyl-CoA C-acyltransferase (EC 2.3.1.16, 2.3.1.9), encoded by CP001107_1_636. KEGG R04747; MetaNetX MNXR109092.
- NAD + (S)-Hydroxyoctanoyl-CoA <-> H+ + NADH + 3-Oxooctanoyl-CoA in the cytosol. (S)-Hydroxyoctanoyl-CoA:NAD+ oxidoreductase (EC 1.1.1.35), encoded by CP001107_1_637. KEGG R04745; MetaNetX MNXR100544.
- CoA + Benzoyl acetyl-CoA <-> H+ + Acetyl-CoA + Benzoyl-CoA in the cytosol. rxn03796 (EC 2.3.1.16, 2.3.1.9), encoded by CP001107_1_636. KEGG R05506; MetaNetX MNXR109642.
- Acetyl-CoA + Acyl-CoA <-> CoA + 3-Oxoacyl-CoA in the cytosol. Acyl-CoA:acetyl-CoA C-acyltransferase (EC 2.3.1.16, 2.3.1.9), encoded by CP001107_1_636. KEGG R00391; MetaNetX MNXR100928.
- NAD + (S)-3-Hydroxyacyl-CoA <-> H+ + NADH + 3-Oxoacyl-CoA in the cytosol. (3S)-3-Hydroxyacyl-CoA:NAD+ oxidoreductase (EC 1.1.1.35), encoded by CP001107_1_637. KEGG R01778; MetaNetX MNXR100551.
- H+ + CO2 + Acetyl-CoA + 2 Reducedferredoxin <-> Pyruvate + CoA + 2 Oxidizedferredoxin in the cytosol. pyruvate ferredoxin oxidoreductase (EC 1.2.7.1), no gene assigned.
- 2 NADH + Crotonyl-CoA + 2 Oxidizedferredoxin -> 2 NAD + Butyryl-CoA + 2 Reducedferredoxin in the cytosol. Butyryl-CoA dehydrogenase (Etf complex) (EC 1.3.1.109), encoded by CP001107_1_639 or CP001107_1_640.
- Acetyl-CoA + Lauroyl-CoA <-> CoA + 3-Oxotetradecanoyl-CoA in the cytosol. Lauroyl-CoA:acetyl-CoA C-acyltransferase (EC 2.3.1.16, 2.3.1.9), encoded by CP001107_1_636. KEGG R03858; MetaNetX MNXR95201.
- H+ + NADH + 3-Oxotetradecanoyl-CoA -> NAD + (S)-3-Hydroxytetradecanoyl-CoA in the cytosol. (S)-3-Hydroxytetradecanoyl-CoA:NAD+ oxidoreductase (EC 1.1.1.35), encoded by CP001107_1_637. KEGG R04739; MetaNetX MNXR100547.
- Acetyl-CoA + OPC6-CoA <-> CoA + 3-Oxo-OPC8-CoA in the cytosol. rxn07681 (EC 2.3.1.16, 2.3.1.9), encoded by CP001107_1_636. KEGG R07891; MetaNetX MNXR111474.
- NAD + 3-Hydroxy-OPC8-CoA <-> H+ + NADH + 3-Oxo-OPC8-CoA in the cytosol. rxn07680 (EC 1.1.1.35), encoded by CP001107_1_637. KEGG R07890; MetaNetX MNXR111473.
- Acetyl-CoA + OPC4-CoA <-> CoA + 3-Oxo-OPC6-CoA in the cytosol. rxn07685 (EC 2.3.1.16, 2.3.1.9), encoded by CP001107_1_636. KEGG R07895; MetaNetX MNXR111478.
- NAD + 3-Hydroxy-OPC6-CoA <-> H+ + NADH + 3-Oxo-OPC6-CoA in the cytosol. rxn07684 (EC 1.1.1.35), encoded by CP001107_1_637. KEGG R07894; MetaNetX MNXR111477.
- Acetyl-CoA + (+)-7-Isojasmonic acid CoA <-> CoA + 3-Oxo-OPC4-CoA in the cytosol. rxn07689 (EC 2.3.1.16, 2.3.1.9), encoded by CP001107_1_636. KEGG R07899; MetaNetX MNXR111482.
- NAD + 3-Hydroxy-OPC4-CoA <-> H+ + NADH + 3-Oxo-OPC4-CoA in the cytosol. rxn07688 (EC 1.1.1.35), encoded by CP001107_1_637. KEGG R07898; MetaNetX MNXR111481.
- Acetyl-CoA + (4Z,7Z,10Z,13Z,16Z,19Z)-Docosahexaenoyl-CoA <-> CoA + (6Z,9Z,12Z,15Z,18Z,21Z)-3-Oxotetracosahexa-6,9,12,15,18,21-enoyl-CoA in the cytosol. rxn07727 (EC 2.3.1.16, 2.3.1.9), encoded by CP001107_1_636. KEGG R07937; MetaNetX MNXR111520.
- Acetyl-CoA + (4Z,7Z,10Z,13Z,16Z)-Docosapentaenoyl-CoA <-> CoA + (6Z,9Z,12Z,15Z,18Z)-3-Oxotetracosapenta-6,9,12,15,18-enoyl-CoA in the cytosol. rxn07743 (EC 2.3.1.16, 2.3.1.9), encoded by CP001107_1_636. KEGG R07953; MetaNetX MNXR111536.
- CoA + 7-Methyl-3-oxo-6-octenoyl-CoA <-> Acetyl-CoA + 5-Methylhex-4-enoyl-CoA in the cytosol. 7-methyl-3-oxo-6-octenoyl-CoA:acetyl-CoA C-acyltransferase (EC 2.3.1.16, 2.3.1.9), encoded by CP001107_1_636. KEGG R08091; MetaNetX MNXR111670.
- CoA + 5-Methyl-3-oxo-4-hexenoyl-CoA <-> H+ + Acetyl-CoA + Dimethylacryloyl-CoA in the cytosol. 3-methylcrotonyl-CoA:acetyl-CoA C-acyltransferase (EC 2.3.1.16, 2.3.1.9), encoded by CP001107_1_636. KEGG R08095; MetaNetX MNXR111674.
- ATP + Butyrate <-> ADP + Butanoylphosphate in the cytosol. ATP:butanoate 1-phosphotransferase (EC 2.7.2.7, 2.7.2.1, 2.7.2.15, 2.7.2.14), no gene assigned. KEGG R01688; MetaNetX MNXR107122.
- (S)-3-Hydroxybutyryl-CoA <-> H2O + Crotonyl-CoA in the cytosol. (S)-3-Hydroxybutanoyl-CoA hydro-lyase (EC 4.2.1.55), encoded by CP001107_1_876. KEGG R03026; MetaNetX MNXR97883.
- (R)-3-Hydroxybutanoyl-CoA <-> H2O + Crotonyl-CoA in the cytosol. (3R)-3-Hydroxybutanoyl-CoA hydro-lyase (EC 4.2.1.55), encoded by CP001107_1_876. KEGG R03027; MetaNetX MNXR107898.
- H2O + H+ + Crotonyl-CoA <-> 3-Hydroxybutanoyl-CoA in the cytosol. rxn03874 (EC 4.2.1.55), encoded by CP001107_1_876. KEGG R05595; MetaNetX MNXR109706.
- H+ + ATP + Isobutyrate <-> ADP + 2-Methylpropionyl phosphate in the cytosol. ATP:branched-chain-fatty-acid 1-phosphotransferase (EC 2.7.2.7, 2.7.2.1, 2.7.2.15, 2.7.2.14), no gene assigned. KEGG R04002; MetaNetX MNXR108581.
- NAD + 3alpha,7alpha,24-Trihydroxy-5beta-cholestanoyl-CoA <-> H+ + NADH + 3alpha,7alpha-Dihydroxy-5beta-24-oxocholestanoyl-CoA in the cytosol. 3alpha,7alpha,24-trihydroxy-5beta-cholestanoyl-CoA:NAD+ oxidoreductase (EC 1.1.1.35), encoded by CP001107_1_637. KEGG R04810; MetaNetX MNXR109134.
- CoA + 3alpha,7alpha-Dihydroxy-5beta-24-oxocholestanoyl-CoA -> Propionyl-CoA + Chenodeoxyglycocholoyl-CoA in the cytosol. acetyl-CoA C-acyltransferase, putative / 3-ketoacyl-CoA thiolase, putative (EC 2.3.1.16, 2.3.1.9), encoded by CP001107_1_636.
- NAD + 3alpha,7alpha,12alpha,24-Tetrahydroxy-5beta-cholestanoyl-CoA <-> H+ + NADH + 3alpha,7alpha,12alpha-Trihydroxy-5beta-24-oxocholestanoyl-CoA in the cytosol. 3alpha,7alpha,12alpha,24-tetrahydroxy-5beta-cholestanoyl-CoA:NAD+ oxidoreductase (EC 1.1.1.35), encoded by CP001107_1_637. KEGG R04812; MetaNetX MNXR109136.
- NAD + (24R,25R)-3alpha,7alpha,12alpha,24-Tetrahydroxy-5beta-cholestan-26- oyl-CoA <-> H+ + NADH + 3alpha,7alpha,12alpha-Trihydroxy-5beta-24-oxocholestanoyl-CoA in the cytosol. 3alpha,7alpha,12alpha,24-tetrahydroxy-5beta-cholestanoyl-CoA:NAD+ oxidoreductase (EC 1.1.1.35), encoded by CP001107_1_637.
- NAD + (Hydroxymethylphenyl)succinyl-CoA <-> H+ + NADH + Benzoylsuccinyl-CoA in the cytosol. (3S)-3-Hydroxyacyl-CoA:NAD+ oxidoreductase (EC 1.1.1.35), encoded by CP001107_1_637. KEGG R05575; MetaNetX MNXR109693.
- H+ + NADH + 3-Oxoadipyl-CoA -> NAD + (3S)-3-Hydroxyadipyl-CoA in the cytosol. (S)-3-hydroxyacyl-CoA:NAD+ oxidoreductase (EC 1.1.1.35), encoded by CP001107_1_637. KEGG R06941; MetaNetX MNXR100555.
- NAD + 3-Hydroxy-5-methylhex-4-enoyl-CoA <-> H+ + NADH + 5-Methyl-3-oxo-4-hexenoyl-CoA in the cytosol. 3-hydroxy-5-methylhex-4-enoyl-CoA:NAD+ oxidoreductase (EC 1.1.1.35), encoded by CP001107_1_637. KEGG R08094; MetaNetX MNXR111673.
- NAD + (S)-3-Hydroxyoctadecanoyl-CoA -> H+ + NADH + 3-Oxostearoyl-CoA in the cytosol. 3-hydroxyacyl-CoA dehydrogenase (3-oxooctadecanoyl-CoA) (EC 1.1.1.35), encoded by CP001107_1_637.
- CoA + 3-Oxostearoyl-CoA -> H+ + Acetyl-CoA + Palmitoyl-CoA in the cytosol. 3-ketoacyl-CoA thiolase (EC 2.3.1.16, 2.3.1.9), encoded by CP001107_1_636.
- NAD + (2R)-3-hydroxy-2-methylpropanoate <-> H+ + NADH + (2S)-2-methyl-3-oxopropanoate in the cytosol. 3-Hydroxy-2-methylpropanoate:NAD+ oxidoreductase (EC 1.1.1.35), encoded by CP001107_1_637.

Genes: CP001107_1_636, CP001107_1_637, CP001107_1_876, CP001107_1_639, CP001107_1_640

Subsystem: pyruvate fermentation to butanoate